A KEGG organism pathway
Organism: Brachyspira hyodysenteriae WA1 (Prokaryotes > Bacteria > Spirochaetota > Brachyspira)
Derived from the reference map by orthology, which does not show that the pathway is active here.
Only part of this genome's gene assignments is listed here.

Reactions
  2-Carboxy-2,5-dihydro-5-oxofuran-2-acetate => 2-Oxo-2,3-dihydrofuran-5-acetate. 2-Carboxy-2,5-dihydro-5-oxofuran-2-acetate <=> 2-Oxo-2,3-dihydrofuran-5-acetate + CO2 (R03470, EC 4.1.1.44). Catalysed by 4-carboxymuconolactone decarboxylase: BHWA1_00655.

The pathway described above: Degradation of aromatic compounds - Brachyspira hyodysenteriae WA1
KEGG pathway bhy01220
Class: Pathway map
